Cardiolipin Biosynthesis CL(14:0/i-14:0/18:2(9Z,11Z)/24:0) (SMP0203040, PW204733)

Organism: Homo sapiens
Category: Metabolite Pathway / Metabolic

Description
Cardiolipin (CL) is an important component of the inner mitochondrial membrane where it constitutes about 20% of the total lipid composition. It is essential for the optimal function of numerous enzymes that are involved in mitochondrial energy metabolism (Wikipedia). Cardiolipin biosynthesis occurs mainly in the mitochondria, but there also exists an alternative synthesis route for CDP-diacylglycerol that takes place in the endoplasmic reticulum. This second route may supplement this pathway. All membrane-localized enzymes are coloured dark green in the image. First, dihydroxyacetone phosphate (or glycerone phosphate) from glycolysis is used by the cytosolic enzyme glycerol-3-phosphate dehydrogenase [NAD(+)] to synthesize sn-glycerol 3-phosphate. Second, the mitochondrial outer membrane enzyme glycerol-3-phosphate acyltransferase esterifies an acyl-group to the sn-1 position of sn-glycerol 3-phosphate to form 1-acyl-sn-glycerol 3-phosphate (lysophosphatidic acid or LPA). Third, the enzyme 1-acyl-sn-glycerol-3-phosphate acyltransferase converts LPA into phosphatidic acid (PA or 1,2-diacyl-sn-glycerol 3-phosphate) by esterifying an acyl-group to the sn-2 position of the glycerol backbone. PA is then transferred to the inner mitochondrial membrane to continue cardiolipin synthesis. Fourth, magnesium-dependent phosphatidate cytidylyltransferase catalyzes the conversion of PA into CDP-diacylglycerol. Fifth, CDP-diacylglycerol--glycerol-3-phosphate 3-phosphatidyltransferase synthesizes phosphatidylglycerophosphate (PGP). Sixth, phosphatidylglycerophosphatase and protein-tyrosine phosphatase dephosphorylates PGP to form phosphatidylglycerol (PG). Last, cardiolipin synthase catalyzes the synthesis of cardiolipin by transferring a phosphatidyl group from a second CDP-diacylglycerol to PG. It requires a divalent metal cation cofactor.

References
PMID 16678169, PMID 21173190, PMID 22409430, PMID 18238778, PMID 24549054, PMID 7772607, PMID 14702039, PMID 17974005